AGORA2 Escherichia coli KTE57: Glutathione metabolism
Organism: Escherichia coli KTE57
12 reactions and 21 genes.

- L-cysteinylglycine + H2O => L-cysteine + Glycine in the cytosol. Alanyl Aminopeptidase (Cys-Gly) (EC 3.4.11.1, 3.4.11.2, 3.4.11.23, 3.4.13.-, 3.4.13.18), encoded by (A1SM_RS21055 or WP_001018194.1) or A1SM_RS22470 or A1SM_RS04965 or A1SM_RS12830 or A1SM_RS15805 or A1SM_RS13340 or A1SM_RS04385 or (A1SM_RS13340 or A1SM_RS22260). Rhea 28786; KEGG R00899; MetaNetX MNXR95828.
- ATP + L-cysteine + L-glutamate => ADP + gamma-L-Glutamyl-L-cysteine + H+ + phosphate in the cytosol. Gamma-Glutamylcysteine Synthetase (EC 6.3.2.2), encoded by WP_001556851.1 or WP_001539417.1 or A1SM_RS16615. Rhea 13288; KEGG R00894; MetaNetX MNXR100074.
- ATP + gamma-L-Glutamyl-L-cysteine + Glycine => ADP + Reduced glutathione + H+ + phosphate in the cytosol. Glutathione Synthetase (EC 6.3.2.3), encoded by A1SM_RS17950. Rhea 13560; KEGG R00497; MetaNetX MNXR100450.
- 15(S)-HPETE(1-) + 2 Reduced glutathione <=> Oxidized glutathione + H2O + (15S)-15-Hydroxy-5,8,11-cis-13-trans-eicosatetraenoate in the cytosol. Glutathione: 15-HPETE oxidoreductase, encoded by WP_001154199.1 or A1SM_RS08965.
- 2 Reduced glutathione + NADP+ <=> Oxidized glutathione + H+ + NADPH in the cytosol. glutathione disulfide reductase (EC 1.8.1.7), encoded by A1SM_RS02950. MetaNetX MNXR2826.
- 2 Reduced glutathione + Hydrogen peroxide => Oxidized glutathione + 2 H2O in the cytosol. Glutathione Peroxidase (EC 1.11.1.9), encoded by (A1SM_RS08965 or WP_001154199.1) or (A1SM_RS08965 or WP_001154199.1). MetaNetX MNXR2828.
- (gamma-Glutamylcysteine)n-glycine + Reduced glutathione <=> [Glu(-Cys)]n+1-Gly + Glycine in the cytosol. Glutathione:poly(4-glutamyl-cysteinyl)glycine 4-glutamylcysteinyltransferase, encoded by WP_001539983.1.
- 5-oxoprolinate + ATP + 2 H2O => ADP + L-glutamate + H+ + phosphate in the cytosol. 5-Oxoproline Amidohydrolase (ATP-Hydrolysing) (Ir) (EC 3.5.2.9), encoded by A1SM_RS17905 or WP_000105562.1. MetaNetX MNXR33124.
- L-3-Cyanoalanine + L-glutamate + H+ <=> gamma-Glutamyl-beta-cyanoalanine + H2O in the cytosol. (5-Glutamyl)-peptide:amino-acid 5-glutamyltransferase (EC 2.3.2.2), encoded by A1SM_RS03185. MetaNetX MNXR74185.
- L-3-Cyanoalanine + L-glutamate + 2 H+ => gamma-Glutamyl-3-aminopropiononitrile + CO2 + H2O in the cytosol. (5-Glutamyl)-peptide:amino-acid 5-glutamyltransferase (EC 2.3.2.2), encoded by A1SM_RS03185. MetaNetX MNXR79647.
- L-cysteinylglycine + L-glutamate => Reduced glutathione + H2O in the cytosol. Gamma-glutamyltransferase (EC 2.3.2.2), encoded by A1SM_RS03185. MetaNetX MNXR31648.
- N1,N8-Bis(glutathionyl)spermidine + Hydroperoxide <=> H2O + ROH + Trypanothione disulfide in the cytosol. trypanothione:hydroperoxide oxidoreductase, encoded by WP_001068682.1.